Lysine biosynthesis in Thermobaculum terrenum (strain ATCC BAA-798 / YNP1)
Subsystem of Path2Models BMID000000141344, a genome-scale metabolic model of Thermobaculum terrenum (strain ATCC BAA-798 / YNP1). It holds 18 reactions and 24 genes.
The model assigns no subsystems; reactions are grouped by the KEGG pathway of their KEGG reaction, so a group may be only a fragment of its pathway. Arrows are two-way because the pipeline did not curate directions.

1. ATP:L-aspartate 4-phosphotransferase (MNXR861_i), EC 2.7.2.4
   ATP + L-aspartate(1-) ⇌ 4-phosphonato-L-aspartic acid(2-) + ADP  (intracellular)
   Genes: Tter_0843 or MetaCyc_GHMJ_865_MONOMER

2. L-Aspartate-4-semialdehyde:NADP+ oxidoreductase (phosphorylating) (MNXR832_i), EC 1.2.1.11
   H(+) + 4-phosphonato-L-aspartic acid(2-) + NADPH ⇌ L-aspartate 4-semialdehyde + NADP(+) + phosphate  (intracellular)
   Genes: Tter_0845 or MetaCyc_GHMJ_867_MONOMER

3. L-Homoserine:NAD+ oxidoreductase (MNXR3044_i), EC 1.1.1.3
   H(+) + NADH(2-) + L-aspartate 4-semialdehyde ⇌ L-homoserine zwitterion + NAD(+)  (intracellular)
   Genes: Tter_0844

4. L-homoserine:NADP+ oxidoreductase (MNXR3045_i), EC 1.1.1.3
   H(+) + L-aspartate 4-semialdehyde + NADPH ⇌ L-homoserine zwitterion + NADP(+)  (intracellular)
   Genes: Tter_0844 or MetaCyc_GHMJ_866_MONOMER

5. LysW-gamma-L-alpha-aminoadipate 6-semialdehyde:NADP+ 6-oxidoreductase (phosphorylating) (MNXR19007_i), EC 1.2.1.-
   H(+) + LysW-gamma-L-alpha-aminoadipyl 6-phosphate + NADPH ⇌ 2 H(+) + LysW-gamma-L-alpha-aminoadipate 6-semialdehyde + NADP(+) + phosphate  (intracellular)
   Genes: Tter_0319

6. LysW-gamma-L-lysine:2-oxoglutarate 6-aminotransferase (MNXR36672_i), EC 2.6.1.-
   H(+) + LysW-gamma-L-lysine + 2-oxoglutarate ⇌ LysW-gamma-L-alpha-aminoadipate 6-semialdehyde + L-glutamate  (intracellular)
   Genes: Tter_0321

7. 2,3,4,5-Tetrahydrodipicolinate:NADP+ oxidoreductase (MNXR1556_i), EC 1.3.1.26
   H(+) + NADPH + (S)-2,3-dihydrodipicolinate ⇌ (S)-2,3,4,5-tetrahydrodipicolinate(2-) + NADP(+)  (intracellular)
   Genes: Tter_0366

8. 2,3,4,5-Tetrahydrodipicolinate:NAD+ oxidoreductase (MNXR15595_i), EC 1.3.1.26
   H(+) + NADH(2-) + (S)-2,3-dihydrodipicolinate ⇌ (S)-2,3,4,5-tetrahydrodipicolinate(2-) + NAD(+)  (intracellular)
   Genes: Tter_0366

9. R04336 (MNXR15641_i), EC 3.5.99.-
   H(+) + H2O + (S)-2,3,4,5-tetrahydrodipicolinate(2-) ⇌ (S)-2-amino-6-oxopimelate  (intracellular)

10. LysW-gamma-L-lysine carboxypeptidase (MNXR19009_i)
   H(+) + LysW-gamma-L-lysine + H2O ⇌ alpha-Aminoadipate carrier protein LysW + L-lysinium(1+)  (intracellular)
   Genes: Tter_0317

11. LysW:L-2-aminoadipate ligase (ADP-forming) (MNXR19005_i), EC 6.3.2.-
   alpha-Aminoadipate carrier protein LysW + L-2-aminoadipate + ATP ⇌ LysW-gamma-L-alpha-aminoadipate + ADP + phosphate  (intracellular)
   Genes: Tter_0316 or Tter_0318

12. ATP:LysW-gamma-L-alpha-aminoadipate 6-phosphotransferase (MNXR19006_i), EC 2.7.2.-
   H(+) + LysW-gamma-L-alpha-aminoadipate + ATP ⇌ LysW-gamma-L-alpha-aminoadipyl 6-phosphate + ADP  (intracellular)
   Genes: Tter_0320

13. meso-2,6-diaminoheptanedioate carboxy-lyase (L-lysine-forming) (MNXR1430_i), EC 4.1.1.20
   H(+) + meso-2,6-diaminopimelic acid dizwitterion ⇌ CO(2) + L-lysinium(1+)  (intracellular)
   Genes: Tter_0834 or MetaCyc_GHMJ_856_MONOMER

14. UDP-N-acetylmuramoyl-L-alanyl-D-glutamyl-meso-2,6-diaminoheptanedioate:D-alanyl-D-alanine ligase(ADP-forming) (MNXR5251_i), EC 6.3.2.10, 6.3.2.15
   H(+) + UDP-N-acetylmuramoyl-L-alanyl-D-glutamyl-6-carboxy-L-lysyl-D-alanyl-D-alanine + ADP + phosphate ⇌ UDP-N-acetylmuramoyl-L-alanyl-D-gamma-glutamyl-meso-2,6-diaminoheptanedioate(4-) + ATP + D-alanyl-D-alanine  (intracellular)
   Genes: Tter_1613 or MetaCyc_GHMJ_1664_MONOMER

15. UDP-N-acetylmuramoyl-L-alanyl-D-glutamate:(L)-meso-2,6-diaminoheptanedioate gamma-ligase (ADP-forming) (MNXR5186_i), EC 6.3.2.13
   H(+) + UDP-N-acetylmuramoyl-L-alanyl-D-gamma-glutamyl-meso-2,6-diaminoheptanedioate(4-) + ADP + phosphate ⇌ ATP + meso-2,6-diaminopimelic acid dizwitterion + UDP-N-acetylmuramoyl-L-alanyl-D-glutamate(4-)  (intracellular)
   Genes: Tter_0951 or MetaCyc_GHMJ_979_MONOMER

16. Homoisocitrate hydro-lyase (MNXR2911_i), EC 4.2.1.114, 4.2.1.36
   H2O + but-1-ene-1,2,4-tricarboxylate ⇌ (1R,2S)-homoisocitrate  (intracellular)
   Genes: Tter_2762 or Tter_2763

17. acetyl-CoA:2-oxoglutarate C-acetyltransferase (thioester-hydrolysing, carboxymethyl forming) (MNXR2925_i), EC 2.3.3.14, 4.1.3.21
   H2O + 2-oxoglutarate + acetyl-CoA(4-) ⇌ H(+) + (2R)-homocitrate + CoA  (intracellular)
   Genes: Tter_2761 or MetaCyc_GHMJ_2822_MONOMER

18. 2-Hydroxybutane-1,2,4-tricarboxylate hydro-lyase (MNXR3441_i), EC 4.2.1.114, 4.2.1.36, 4.2.1.79
   H2O + but-1-ene-1,2,4-tricarboxylate ⇌ (2R)-homocitrate  (intracellular)
   Genes: Tter_2762 or Tter_2763 or Tter_1224

Genes: Tter_0843, MetaCyc_GHMJ_865_MONOMER, Tter_0845, MetaCyc_GHMJ_867_MONOMER, Tter_0844, MetaCyc_GHMJ_866_MONOMER, Tter_0317, Tter_0321, Tter_0319, Tter_0320, Tter_0316, Tter_0318, Tter_1613, MetaCyc_GHMJ_1664_MONOMER, Tter_0366, Tter_0834, MetaCyc_GHMJ_856_MONOMER, Tter_2762, Tter_2763, Tter_2761, MetaCyc_GHMJ_2822_MONOMER, Tter_0951, MetaCyc_GHMJ_979_MONOMER, Tter_1224